AGORA 1.03 Enterococcus sp. 7L76: genome-scale metabolic model of Enterococcus sp. 7L76
AGORA reconstructs the metabolism of human gut microbes semi-automatically (Magnusdottir et al. 2017, PMID 27893703).

The model has 1100 reactions, 978 metabolites and 768 genes. Metabolites by compartment: cytosol 844, extracellular space 134.

Subsystems (reactions, genes):
- Transport, extracellular: 149, 176
- Glycerophospholipid metabolism: 142, 25
- Exchange/demand reaction: 142, 127
- Fatty acid synthesis: 106, 9
- Nucleotide interconversion: 69, 34
- Cell wall biosynthesis: 55, 33
- Glycolysis/gluconeogenesis: 28, 41
- Pyrimidine synthesis: 25, 20
- Pentose phosphate pathway: 20, 23
- Purine catabolism: 19, 15
- Pyruvate metabolism: 19, 22
- Folate metabolism: 18, 11
- Peptide metabolism: 18, 3
- Valine, leucine, and isoleucine metabolism: 17, 9
- Aminosugar metabolism: 14, 20
- Glycine, serine, alanine, and threonine metabolism: 13, 12
- Pyrimidine catabolism: 13, 8
- Methionine and cysteine metabolism: 12, 15
- Starch and sucrose metabolism: 12, 12
- Purine synthesis: 11, 13
- Arginine and proline metabolism: 11, 20
- Phenylalanine metabolism: 10, 10
- Fructose and mannose metabolism: 10, 10
- NAD metabolism: 10, 8
- Lysine metabolism: 9, 6
- Fatty acid oxidation: 9, 6
- CoA synthesis: 8, 8
- Reactions with no subsystem: 8, 15
- Ubiquinone and other terpenoid-quinone biosynthesis: 7, 7
- Galactose metabolism: 7, 7
- Thiamine metabolism: 7, 9
- Pentose and glucuronate interconversions: 6, 7
- Alanine and aspartate metabolism: 6, 11
- Terpenoid backbone biosynthesis: 5, 5
- Squalene and cholesterol synthesis: 5, 5
- Vitamin B2 metabolism: 5, 4
- Glutamate metabolism: 5, 5
- Vitamin B6 metabolism: 4, 3
- Butanoate metabolism: 4, 3
- Nucleotide salvage pathway: 4, 3
- Glutathione metabolism: 4, 5
- Citric acid cycle: 4, 9
- Cholesterol metabolism: 4, 4
- Urea cycle: 3, 4
- Vitamin B12 metabolism: 3, 1
- Inositol phosphate metabolism: 3, 1
- Glyoxylate and dicarboxylate metabolism: 3, 3
- Benzoate degradation: 2, 2
- Biotin metabolism: 2, 3
- Heme synthesis: 2, 2
- Nucleotide sugar metabolism: 2, 2
- Miscellaneous: 2, 1
- Unassigned: 2, 5
- Propanoate metabolism: 2, 2
- Tyrosine metabolism: 2, 1
- Others: 2, 1
- ROS detoxification: 2, 3
- Aminobenzoate degradation: 1, 1
- Tropane, piperidine and pyridine alkaloid biosynthesis: 1, 0
- Tryptophan metabolism: 1, 1
- Ascorbate and aldarate metabolism: 1, 1
- Nitrogen metabolism: 1, 0
- tRNA Charging: 1, 1
- Tetrahydrobiopterin metabolism: 1, 1
- Biosynthesis of siderophore group nonribosomal peptides: 1, 1
- Oxidative phosphorylation: 1, 1
- Plant polysaccharide degradation: 1, 1
- Lipoate metabolism: 1, 3
- Selenoamino acid metabolism: 1, 2
- Lipopolysaccharide biosynthesis: 1, 1
- Sulfur metabolism: 1, 1

Biomass reaction biomass525: 0.0078094 acyl carrier protein + 0.092476 Peptidoglycan polymer (n subunits) + 0.50006 L-alanine + 0.0078094 S-Adenosyl-L-methionine + 0.28827 L-argininium(1+) + 0.23468 L-asparagine + 0.23468 L-aspartate(1-) + 40.1701 ATP + 0.0078094 calcium(2+) + 0.0078094 Chloride + 0.0078094 Coenzyme A + 0.0078094 Co2+ + 0.12988 CTP + 0.0078094 Cu2+ + 0.08898 L-cysteine + 0.011747 dATP + 0.011747 dCTP + 0.011747 dGTP + DNA replication + 0.011747 dTTP + 0.0078094 Flavin adenine dinucleotide oxidized + 0.0078094 Fe2+ + 0.0078094 Fe3+ + 0.25601 L-glutamine + 0.25601 L-glutamate(1-) + 0.5958 Glycine + 0.2091 GTP + 34.7965 Water + 0.092623 L-histidine + 0.28255 L-isoleucine + 0.0078094 potassium + 0.43866 L-leucine + 0.33355 L-lysinium(1+) + 0.14934 L-methionine + 0.0078094 magnesium + 0.0078094 Mn2+ + 0.0078094 Nicotinamide adenine dinucleotide + 0.0078094 Nicotinamide adenine dinucleotide phosphate + 0.18056 L-phenylalanine + 0.21543 L-proline + Protein biosynthesis + 0.0078094 Pyridoxal 5-phosphate + 0.0078094 Riboflavin + RNA transcription + 0.2097 L-serine + 0.0078094 sulfate + 0.24665 L-threonine + 0.055157 L-tryptophan + 0.13425 L-tyrosine + 0.092476 Undecaprenyl diphosphate + 0.14027 UTP + 0.4116 L-valine + 0.0078094 Zinc => 0.092476 Peptidoglycan polymer (n-1 subunits) + 40 ADP + 0.0078094 apoprotein + Produced biomass + 40 proton + 39.9922 hydrogenphosphate + 0.6024 Diphosphate